One subsystem of Y7 (cnapy-org/metabolic-pathway-maps), a genome-scale metabolic model of an organism or community that the file does not name: 1067 reactions (part 5 of 5).
The model file names no subsystems; reactions are grouped by the subsystem or pathway that their identifiers have in BiGG, VMH, KEGG or MetaCyc, so a group may be only a fragment of its pathway.

869. inositolphosphotransferase (PI (1-16:1, 2-16:1) MIPC-C (C24))
   mannosylinositol phosphorylceramide C (C24) [Golgi] + 1-phosphatidyl-1D-myo-inositol (1-16:1, 2-16:1) [Golgi membrane] → inositol phosphomannosylinositol phosphoceramide C (C24) [Golgi] + diglyceride (1-16:1, 2-16:1) [Golgi membrane]

870. IPC synthase (PI (1-16:1, 2-16:1) ceramide-4 (C24))
   ceramide-4 (C24) [Golgi] + 1-phosphatidyl-1D-myo-inositol (1-16:1, 2-16:1) [Golgi membrane] → inositol-P-ceramide D (C24) [Golgi] + diglyceride (1-16:1, 2-16:1) [Golgi membrane]

871. inositolphosphotransferase (PI (1-16:1, 2-16:1) MIPC-B (C26))
   mannosylinositol phosphorylceramide B (C26) [Golgi] + 1-phosphatidyl-1D-myo-inositol (1-16:1, 2-16:1) [Golgi membrane] → inositol phosphomannosylinositol phosphoceramide B (C26) [Golgi] + diglyceride (1-16:1, 2-16:1) [Golgi membrane]

872. inositolphosphotransferase (PI (1-16:1, 2-16:1) MIPC-B (C24))
   mannosylinositol phosphorylceramide B (C24) [Golgi] + 1-phosphatidyl-1D-myo-inositol (1-16:1, 2-16:1) [Golgi membrane] → inositol phosphomannosylinositol phosphoceramide B (C24) [Golgi] + diglyceride (1-16:1, 2-16:1) [Golgi membrane]

873. 1-phosphatidyl-1D-myo-inositol (1-16:1, 2-16:1) transport, ER membrane-vacuolar membrane
   1-phosphatidyl-1D-myo-inositol (1-16:1, 2-16:1) [endoplasmic reticulum membrane] ⇌ 1-phosphatidyl-1D-myo-inositol (1-16:1, 2-16:1) [vacuolar membrane]

874. 1-phosphatidyl-1D-myo-inositol (1-16:0, 2-16:1) transport, cytoplasm-ER membrane
   1-phosphatidyl-1D-myo-inositol (1-16:0, 2-16:1) [cytoplasm] ⇌ 1-phosphatidyl-1D-myo-inositol (1-16:0, 2-16:1) [endoplasmic reticulum membrane]

875. 1-phosphatidyl-1D-myo-inositol (1-16:0, 2-16:1) transport, ER membrane-cell envelope
   1-phosphatidyl-1D-myo-inositol (1-16:0, 2-16:1) [endoplasmic reticulum membrane] ⇌ 1-phosphatidyl-1D-myo-inositol (1-16:0, 2-16:1) [cell envelope]

876. 1-phosphatidyl-1D-myo-inositol (1-16:0, 2-16:1) transport, ER membrane-nucleus
   1-phosphatidyl-1D-myo-inositol (1-16:0, 2-16:1) [endoplasmic reticulum membrane] ⇌ 1-phosphatidyl-1D-myo-inositol (1-16:0, 2-16:1) [nucleus]

877. 1-phosphatidyl-1D-myo-inositol (1-16:0, 2-16:1) transport, ER membrane-Golgi membrane
   1-phosphatidyl-1D-myo-inositol (1-16:0, 2-16:1) [endoplasmic reticulum membrane] ⇌ 1-phosphatidyl-1D-myo-inositol (1-16:0, 2-16:1) [Golgi membrane]

878. IPC synthase (PI (1-16:0, 2-16:1) ceramide-2 (C24))
   ceramide-2 (C24) [Golgi] + 1-phosphatidyl-1D-myo-inositol (1-16:0, 2-16:1) [Golgi membrane] → inositol-P-ceramide B (C24) [Golgi] + diglyceride (1-16:0, 2-16:1) [Golgi membrane]

879. IPC synthase (PI (1-16:0, 2-16:1) ceramide-2 (C26))
   ceramide-2 (C26) [Golgi] + 1-phosphatidyl-1D-myo-inositol (1-16:0, 2-16:1) [Golgi membrane] → inositol-P-ceramide B (C26) [Golgi] + diglyceride (1-16:0, 2-16:1) [Golgi membrane]

880. inositolphosphotransferase (PI (1-16:0, 2-16:1) MIPC-C (C26))
   mannosylinositol phosphorylceramide C (C26) [Golgi] + 1-phosphatidyl-1D-myo-inositol (1-16:0, 2-16:1) [Golgi membrane] → inositol phosphomannosylinositol phosphoceramide C (C26) [Golgi] + diglyceride (1-16:0, 2-16:1) [Golgi membrane]

881. IPC synthase (PI (1-16:0, 2-16:1) ceramide-4 (C26))
   ceramide-4 (C26) [Golgi] + 1-phosphatidyl-1D-myo-inositol (1-16:0, 2-16:1) [Golgi membrane] → inositol-P-ceramide D (C26) [Golgi] + diglyceride (1-16:0, 2-16:1) [Golgi membrane]

882. inositolphosphotransferase (PI (1-16:0, 2-16:1) MIPC-D (C24))
   mannosylinositol phosphorylceramide D (C24) [Golgi] + 1-phosphatidyl-1D-myo-inositol (1-16:0, 2-16:1) [Golgi membrane] → inositol phosphomannosylinositol phosphoceramide D (C24) [Golgi] + diglyceride (1-16:0, 2-16:1) [Golgi membrane]

883. inositolphosphotransferase (PI (1-16:0, 2-16:1) MIPC-D (C26))
   mannosylinositol phosphorylceramide D (C26) [Golgi] + 1-phosphatidyl-1D-myo-inositol (1-16:0, 2-16:1) [Golgi membrane] → inositol phosphomannosylinositol phosphoceramide D (C26) [Golgi] + diglyceride (1-16:0, 2-16:1) [Golgi membrane]

884. IPC synthase (PI (1-16:0, 2-16:1) ceramide-1 (C24))
   ceramide-1 (C24) [Golgi] + 1-phosphatidyl-1D-myo-inositol (1-16:0, 2-16:1) [Golgi membrane] → inositol-P-ceramide A (C24) [Golgi] + diglyceride (1-16:0, 2-16:1) [Golgi membrane]

885. IPC synthase (PI (1-16:0, 2-16:1) ceramide-1 (C26))
   ceramide-1 (C26) [Golgi] + 1-phosphatidyl-1D-myo-inositol (1-16:0, 2-16:1) [Golgi membrane] → inositol-P-ceramide A (C26) [Golgi] + diglyceride (1-16:0, 2-16:1) [Golgi membrane]

886. inositolphosphotransferase (PI (1-16:0, 2-16:1) MIPC-A (C26))
   mannosylinositol phosphorylceramide A (C26) [Golgi] + 1-phosphatidyl-1D-myo-inositol (1-16:0, 2-16:1) [Golgi membrane] → inositol phosphomannosylinositol phosphoceramide A (C26) [Golgi] + diglyceride (1-16:0, 2-16:1) [Golgi membrane]

887. inositolphosphotransferase (PI (1-16:0, 2-16:1) MIPC-A (C24))
   mannosylinositol phosphorylceramide A (C24) [Golgi] + 1-phosphatidyl-1D-myo-inositol (1-16:0, 2-16:1) [Golgi membrane] → inositol phosphomannosylinositol phosphoceramide A (C24) [Golgi] + diglyceride (1-16:0, 2-16:1) [Golgi membrane]

888. inositolphosphotransferase (PI (1-16:0, 2-16:1) MIPC-B' (C26))
   mannosylinositol phosphorylceramide B' (C26) [Golgi] + 1-phosphatidyl-1D-myo-inositol (1-16:0, 2-16:1) [Golgi membrane] → inositol phosphomannosylinositol phosphoceramide B' (C26) [Golgi] + diglyceride (1-16:0, 2-16:1) [Golgi membrane]

889. inositolphosphotransferase (PI (1-16:0, 2-16:1) MIPC-B' (C24))
   mannosylinositol phosphorylceramide B' (C24) [Golgi] + 1-phosphatidyl-1D-myo-inositol (1-16:0, 2-16:1) [Golgi membrane] → inositol phosphomannosylinositol phosphoceramide B' (C24) [Golgi] + diglyceride (1-16:0, 2-16:1) [Golgi membrane]

890. inositolphosphotransferase (PI (1-16:0, 2-16:1) MIPC-C (C24))
   mannosylinositol phosphorylceramide C (C24) [Golgi] + 1-phosphatidyl-1D-myo-inositol (1-16:0, 2-16:1) [Golgi membrane] → inositol phosphomannosylinositol phosphoceramide C (C24) [Golgi] + diglyceride (1-16:0, 2-16:1) [Golgi membrane]

891. IPC synthase (PI (1-16:0, 2-16:1) ceramide-4 (C24))
   ceramide-4 (C24) [Golgi] + 1-phosphatidyl-1D-myo-inositol (1-16:0, 2-16:1) [Golgi membrane] → inositol-P-ceramide D (C24) [Golgi] + diglyceride (1-16:0, 2-16:1) [Golgi membrane]

892. inositolphosphotransferase (PI (1-16:0, 2-16:1) MIPC-B (C26))
   mannosylinositol phosphorylceramide B (C26) [Golgi] + 1-phosphatidyl-1D-myo-inositol (1-16:0, 2-16:1) [Golgi membrane] → inositol phosphomannosylinositol phosphoceramide B (C26) [Golgi] + diglyceride (1-16:0, 2-16:1) [Golgi membrane]

893. inositolphosphotransferase (PI (1-16:0, 2-16:1) MIPC-B (C24))
   mannosylinositol phosphorylceramide B (C24) [Golgi] + 1-phosphatidyl-1D-myo-inositol (1-16:0, 2-16:1) [Golgi membrane] → inositol phosphomannosylinositol phosphoceramide B (C24) [Golgi] + diglyceride (1-16:0, 2-16:1) [Golgi membrane]

894. 1-phosphatidyl-1D-myo-inositol (1-16:0, 2-16:1) transport, ER membrane-vacuolar membrane
   1-phosphatidyl-1D-myo-inositol (1-16:0, 2-16:1) [endoplasmic reticulum membrane] ⇌ 1-phosphatidyl-1D-myo-inositol (1-16:0, 2-16:1) [vacuolar membrane]

895. 1-phosphatidyl-1D-myo-inositol (1-18:1, 2-18:1) transport, cytoplasm-ER membrane
   1-phosphatidyl-1D-myo-inositol (1-18:1, 2-18:1) [cytoplasm] ⇌ 1-phosphatidyl-1D-myo-inositol (1-18:1, 2-18:1) [endoplasmic reticulum membrane]

896. 1-phosphatidyl-1D-myo-inositol (1-18:1, 2-18:1) transport, ER membrane-cell envelope
   1-phosphatidyl-1D-myo-inositol (1-18:1, 2-18:1) [endoplasmic reticulum membrane] ⇌ 1-phosphatidyl-1D-myo-inositol (1-18:1, 2-18:1) [cell envelope]

897. 1-phosphatidyl-1D-myo-inositol (1-18:1, 2-18:1) transport, ER membrane-nucleus
   1-phosphatidyl-1D-myo-inositol (1-18:1, 2-18:1) [endoplasmic reticulum membrane] ⇌ 1-phosphatidyl-1D-myo-inositol (1-18:1, 2-18:1) [nucleus]

898. 1-phosphatidyl-1D-myo-inositol (1-18:1, 2-18:1) transport, ER membrane-Golgi membrane
   1-phosphatidyl-1D-myo-inositol (1-18:1, 2-18:1) [endoplasmic reticulum membrane] ⇌ 1-phosphatidyl-1D-myo-inositol (1-18:1, 2-18:1) [Golgi membrane]

899. IPC synthase (PI (1-18:1, 2-18:1) ceramide-2 (C24))
   ceramide-2 (C24) [Golgi] + 1-phosphatidyl-1D-myo-inositol (1-18:1, 2-18:1) [Golgi membrane] → inositol-P-ceramide B (C24) [Golgi] + diglyceride (1-18:1, 2-18:1) [Golgi membrane]

900. inositolphosphotransferase (PI (1-18:1, 2-18:1) MIPC-A (C24))
   mannosylinositol phosphorylceramide A (C24) [Golgi] + 1-phosphatidyl-1D-myo-inositol (1-18:1, 2-18:1) [Golgi membrane] → inositol phosphomannosylinositol phosphoceramide A (C24) [Golgi] + diglyceride (1-18:1, 2-18:1) [Golgi membrane]

901. IPC synthase (PI (1-18:1, 2-18:1) ceramide-2 (C26))
   ceramide-2 (C26) [Golgi] + 1-phosphatidyl-1D-myo-inositol (1-18:1, 2-18:1) [Golgi membrane] → inositol-P-ceramide B (C26) [Golgi] + diglyceride (1-18:1, 2-18:1) [Golgi membrane]

902. IPC synthase (PI (1-18:1, 2-18:1) ceramide-4 (C26))
   ceramide-4 (C26) [Golgi] + 1-phosphatidyl-1D-myo-inositol (1-18:1, 2-18:1) [Golgi membrane] → inositol-P-ceramide D (C26) [Golgi] + diglyceride (1-18:1, 2-18:1) [Golgi membrane]

903. inositolphosphotransferase (PI (1-18:1, 2-18:1) MIPC-C (C24))
   mannosylinositol phosphorylceramide C (C24) [Golgi] + 1-phosphatidyl-1D-myo-inositol (1-18:1, 2-18:1) [Golgi membrane] → inositol phosphomannosylinositol phosphoceramide C (C24) [Golgi] + diglyceride (1-18:1, 2-18:1) [Golgi membrane]

904. inositolphosphotransferase (PI (1-18:1, 2-18:1) MIPC-D (C24))
   mannosylinositol phosphorylceramide D (C24) [Golgi] + 1-phosphatidyl-1D-myo-inositol (1-18:1, 2-18:1) [Golgi membrane] → inositol phosphomannosylinositol phosphoceramide D (C24) [Golgi] + diglyceride (1-18:1, 2-18:1) [Golgi membrane]

905. inositolphosphotransferase (PI (1-18:1, 2-18:1) MIPC-C (C26))
   mannosylinositol phosphorylceramide C (C26) [Golgi] + 1-phosphatidyl-1D-myo-inositol (1-18:1, 2-18:1) [Golgi membrane] → inositol phosphomannosylinositol phosphoceramide C (C26) [Golgi] + diglyceride (1-18:1, 2-18:1) [Golgi membrane]

906. inositolphosphotransferase (PI (1-18:1, 2-18:1) MIPC-D (C26))
   mannosylinositol phosphorylceramide D (C26) [Golgi] + 1-phosphatidyl-1D-myo-inositol (1-18:1, 2-18:1) [Golgi membrane] → inositol phosphomannosylinositol phosphoceramide D (C26) [Golgi] + diglyceride (1-18:1, 2-18:1) [Golgi membrane]

907. IPC synthase (PI (1-18:1, 2-18:1) ceramide-1 (C24))
   ceramide-1 (C24) [Golgi] + 1-phosphatidyl-1D-myo-inositol (1-18:1, 2-18:1) [Golgi membrane] → inositol-P-ceramide A (C24) [Golgi] + diglyceride (1-18:1, 2-18:1) [Golgi membrane]

908. inositolphosphotransferase (PI (1-18:1, 2-18:1) MIPC-B' (C24))
   mannosylinositol phosphorylceramide B' (C24) [Golgi] + 1-phosphatidyl-1D-myo-inositol (1-18:1, 2-18:1) [Golgi membrane] → inositol phosphomannosylinositol phosphoceramide B' (C24) [Golgi] + diglyceride (1-18:1, 2-18:1) [Golgi membrane]

909. inositolphosphotransferase (PI (1-18:1, 2-18:1) MIPC-B' (C26))
   mannosylinositol phosphorylceramide B' (C26) [Golgi] + 1-phosphatidyl-1D-myo-inositol (1-18:1, 2-18:1) [Golgi membrane] → inositol phosphomannosylinositol phosphoceramide B' (C26) [Golgi] + diglyceride (1-18:1, 2-18:1) [Golgi membrane]

910. inositolphosphotransferase (PI (1-18:1, 2-18:1) MIPC-A (C26))
   mannosylinositol phosphorylceramide A (C26) [Golgi] + 1-phosphatidyl-1D-myo-inositol (1-18:1, 2-18:1) [Golgi membrane] → inositol phosphomannosylinositol phosphoceramide A (C26) [Golgi] + diglyceride (1-18:1, 2-18:1) [Golgi membrane]

911. inositolphosphotransferase (PI (1-18:1, 2-18:1) MIPC-B (C26))
   mannosylinositol phosphorylceramide B (C26) [Golgi] + 1-phosphatidyl-1D-myo-inositol (1-18:1, 2-18:1) [Golgi membrane] → inositol phosphomannosylinositol phosphoceramide B (C26) [Golgi] + diglyceride (1-18:1, 2-18:1) [Golgi membrane]

912. IPC synthase (PI (1-18:1, 2-18:1) ceramide-4 (C24))
   ceramide-4 (C24) [Golgi] + 1-phosphatidyl-1D-myo-inositol (1-18:1, 2-18:1) [Golgi membrane] → inositol-P-ceramide D (C24) [Golgi] + diglyceride (1-18:1, 2-18:1) [Golgi membrane]

913. inositolphosphotransferase (PI (1-18:1, 2-18:1) MIPC-B (C24))
   mannosylinositol phosphorylceramide B (C24) [Golgi] + 1-phosphatidyl-1D-myo-inositol (1-18:1, 2-18:1) [Golgi membrane] → inositol phosphomannosylinositol phosphoceramide B (C24) [Golgi] + diglyceride (1-18:1, 2-18:1) [Golgi membrane]

914. IPC synthase (PI (1-18:1, 2-18:1) ceramide-1 (C26))
   ceramide-1 (C26) [Golgi] + 1-phosphatidyl-1D-myo-inositol (1-18:1, 2-18:1) [Golgi membrane] → inositol-P-ceramide A (C26) [Golgi] + diglyceride (1-18:1, 2-18:1) [Golgi membrane]

915. 1-phosphatidyl-1D-myo-inositol (1-18:1, 2-18:1) transport, ER membrane-vacuolar membrane
   1-phosphatidyl-1D-myo-inositol (1-18:1, 2-18:1) [endoplasmic reticulum membrane] ⇌ 1-phosphatidyl-1D-myo-inositol (1-18:1, 2-18:1) [vacuolar membrane]

916. S-methylmethionine permease
   H+ [extracellular] + S-methyl-L-methionine [extracellular] → H+ [cytoplasm] + S-methyl-L-methionine [cytoplasm]

917. pyridoxine symport
   H+ [extracellular] + pyridoxine [extracellular] ⇌ H+ [cytoplasm] + pyridoxine [cytoplasm]

918. phosphate transport, mitochondrion-mitochondrial membrane
   phosphate [mitochondrion] ⇌ phosphate [mitochondrial membrane]

919. diphosphate transport, mitochondrion-mitochondrial membrane
   diphosphate [mitochondrion] ⇌ diphosphate [mitochondrial membrane]

920. phosphatidyl-L-serine (1-18:0, 2-16:1) transport, ER membrane-Golgi membrane
   phosphatidyl-L-serine (1-18:0, 2-16:1) [endoplasmic reticulum membrane] ⇌ phosphatidyl-L-serine (1-18:0, 2-16:1) [Golgi membrane]

921. phosphatidyl-L-serine (1-16:1, 2-16:1) transport, ER membrane-Golgi membrane
   phosphatidyl-L-serine (1-16:1, 2-16:1) [endoplasmic reticulum membrane] ⇌ phosphatidyl-L-serine (1-16:1, 2-16:1) [Golgi membrane]

922. phosphatidyl-L-serine (1-16:0, 2-18:1) transport, ER membrane-Golgi membrane
   phosphatidyl-L-serine (1-16:0, 2-18:1) [endoplasmic reticulum membrane] ⇌ phosphatidyl-L-serine (1-16:0, 2-18:1) [Golgi membrane]

923. phosphatidyl-L-serine (1-18:1, 2-16:1) transport, ER membrane-Golgi membrane
   phosphatidyl-L-serine (1-18:1, 2-16:1) [endoplasmic reticulum membrane] ⇌ phosphatidyl-L-serine (1-18:1, 2-16:1) [Golgi membrane]

924. phosphatidyl-L-serine (1-16:0, 2-16:1) transport, ER membrane-Golgi membrane
   phosphatidyl-L-serine (1-16:0, 2-16:1) [endoplasmic reticulum membrane] ⇌ phosphatidyl-L-serine (1-16:0, 2-16:1) [Golgi membrane]

925. phosphatidyl-L-serine (1-18:0, 2-18:1) transport, ER membrane-Golgi membrane
   phosphatidyl-L-serine (1-18:0, 2-18:1) [endoplasmic reticulum membrane] ⇌ phosphatidyl-L-serine (1-18:0, 2-18:1) [Golgi membrane]

926. phosphatidyl-L-serine (1-16:1, 2-18:1) transport, ER membrane-Golgi membrane
   phosphatidyl-L-serine (1-16:1, 2-18:1) [endoplasmic reticulum membrane] ⇌ phosphatidyl-L-serine (1-16:1, 2-18:1) [Golgi membrane]

927. xylitol transport
   xylitol [extracellular] ⇌ xylitol [cytoplasm]

928. xanthine transport
   9H-xanthine [extracellular] ⇌ 9H-xanthine [cytoplasm]

929. xanthosine transport
   xanthosine [extracellular] → xanthosine [cytoplasm]

930. V-ATPase, Golgi
   ATP [cytoplasm] + H+ [cytoplasm] + H2O [cytoplasm] → ADP [cytoplasm] + 2 H+ [Golgi] + phosphate [cytoplasm]

931. dhnpt transport
   7,8-dihydroneopterin [cytoplasm] ⇌ 7,8-dihydroneopterin [mitochondrion]

932. dGDP transport
   dGDP [cytoplasm] ⇌ dGDP [nucleus]

933. deoxyuridine transport
   2'-deoxyuridine [extracellular] → 2'-deoxyuridine [cytoplasm]

934. deoxyguanosine transport
   2'-deoxyguanosine [extracellular] → 2'-deoxyguanosine [cytoplasm]

935. deoxyinosine transport
   2'-deoxyinosine [extracellular] → 2'-deoxyinosine [cytoplasm]

936. deoxycytidine transport
   deoxycytidine [extracellular] → deoxycytidine [cytoplasm]

937. L-erythro-4-hydroxyglutamate transport
   erythro-4-hydroxy-L-glutamic acid [cytoplasm] ⇌ erythro-4-hydroxy-L-glutamic acid [mitochondrion]

938. L-erythro-4-hydroxyglutamate transport
   erythro-4-hydroxy-L-glutamic acid [cytoplasm] ⇌ erythro-4-hydroxy-L-glutamic acid [peroxisome]

939. L-glutamine transport
   H+ [extracellular] + L-glutamine [extracellular] ⇌ H+ [cytoplasm] + L-glutamine [cytoplasm]

940. L-glutamine transport
   H+ [vacuole] + L-glutamine [cytoplasm] → H+ [cytoplasm] + L-glutamine [vacuole]

941. L-glutamine transport
   H+ [vacuole] + L-glutamine [vacuole] → H+ [cytoplasm] + L-glutamine [cytoplasm]

942. L-glutamine transport
   L-glutamine [cytoplasm] ⇌ L-glutamine [nucleus]

943. phosphatidyl-L-serine (1-16:1, 2-18:1) transport, ER membrane-mitochondrial membrane
   phosphatidyl-L-serine (1-16:1, 2-18:1) [endoplasmic reticulum membrane] ⇌ phosphatidyl-L-serine (1-16:1, 2-18:1) [mitochondrial membrane]

944. phosphatidyl-L-serine (1-18:0, 2-18:1) transport, ER membrane-mitochondrial membrane
   phosphatidyl-L-serine (1-18:0, 2-18:1) [endoplasmic reticulum membrane] ⇌ phosphatidyl-L-serine (1-18:0, 2-18:1) [mitochondrial membrane]

945. phosphatidyl-L-serine (1-18:1, 2-18:1) transport, ER membrane-mitochondrial membrane
   phosphatidyl-L-serine (1-18:1, 2-18:1) [endoplasmic reticulum membrane] ⇌ phosphatidyl-L-serine (1-18:1, 2-18:1) [mitochondrial membrane]

946. inositol hexakisphosphate transport
   myo-inositol hexakisphosphate [cytoplasm] ⇌ myo-inositol hexakisphosphate [nucleus]

947. 1-phosphatidyl-1D-myo-inositol 3,5-bisphosphate (1-16:1, 2-18:1) transport, vacuolar membrane-cell envelope
   1-phosphatidyl-1D-myo-inositol 3,5-bisphosphate (1-16:1, 2-18:1) [vacuolar membrane] ⇌ 1-phosphatidyl-1D-myo-inositol 3,5-bisphosphate (1-16:1, 2-18:1) [cell envelope]

948. 1-phosphatidyl-1D-myo-inositol 3,5-bisphosphate (1-18:1, 2-18:1) transport, vacuolar membrane-cell envelope
   1-phosphatidyl-1D-myo-inositol 3,5-bisphosphate (1-18:1, 2-18:1) [vacuolar membrane] ⇌ 1-phosphatidyl-1D-myo-inositol 3,5-bisphosphate (1-18:1, 2-18:1) [cell envelope]

949. folic acid transport
   folic acid [extracellular] ⇌ folic acid [cytoplasm]

950. 1-phosphatidyl-1D-myo-inositol 3,5-bisphosphate (1-16:1, 2-16:1) transport, vacuolar membrane-cell envelope
   1-phosphatidyl-1D-myo-inositol 3,5-bisphosphate (1-16:1, 2-16:1) [vacuolar membrane] ⇌ 1-phosphatidyl-1D-myo-inositol 3,5-bisphosphate (1-16:1, 2-16:1) [cell envelope]

951. 1-phosphatidyl-1D-myo-inositol 3,5-bisphosphate (1-18:0, 2-16:1) transport, vacuolar membrane-cell envelope
   1-phosphatidyl-1D-myo-inositol 3,5-bisphosphate (1-18:0, 2-16:1) [vacuolar membrane] ⇌ 1-phosphatidyl-1D-myo-inositol 3,5-bisphosphate (1-18:0, 2-16:1) [cell envelope]

952. 1-phosphatidyl-1D-myo-inositol 3,5-bisphosphate (1-18:1, 2-16:1) transport, vacuolar membrane-cell envelope
   1-phosphatidyl-1D-myo-inositol 3,5-bisphosphate (1-18:1, 2-16:1) [vacuolar membrane] ⇌ 1-phosphatidyl-1D-myo-inositol 3,5-bisphosphate (1-18:1, 2-16:1) [cell envelope]

953. 1-phosphatidyl-1D-myo-inositol 3,5-bisphosphate (1-16:0, 2-18:1) transport, vacuolar membrane-cell envelope
   1-phosphatidyl-1D-myo-inositol 3,5-bisphosphate (1-16:0, 2-18:1) [vacuolar membrane] ⇌ 1-phosphatidyl-1D-myo-inositol 3,5-bisphosphate (1-16:0, 2-18:1) [cell envelope]

954. phosphatidyl-L-serine (1-18:1, 2-18:1) transport, ER membrane-Golgi membrane
   phosphatidyl-L-serine (1-18:1, 2-18:1) [endoplasmic reticulum membrane] ⇌ phosphatidyl-L-serine (1-18:1, 2-18:1) [Golgi membrane]

955. 1-phosphatidyl-1D-myo-inositol 4,5-bisphosphate (1-18:1, 2-16:1) transport, cell envelope-ER membrane
   1-phosphatidyl-1D-myo-inositol 4,5-bisphosphate (1-18:1, 2-16:1) [cell envelope] ⇌ 1-phosphatidyl-1D-myo-inositol 4,5-bisphosphate (1-18:1, 2-16:1) [endoplasmic reticulum membrane]

956. deoxyadenosine transport
   2'-deoxyadenosine [extracellular] → 2'-deoxyadenosine [cytoplasm]

957. 2-methylbutyl transport
   2-methylbutyl acetate [cytoplasm] → 2-methylbutyl acetate [extracellular]

958. deamino-NAD+ diffusion
   deamido-NAD(+) [cytoplasm] ⇌ deamido-NAD(+) [nucleus]

959. dCDP transport
   dCDP [cytoplasm] ⇌ dCDP [nucleus]

960. MIPC transport
   mannosylinositol phosphorylceramide C (C26) [Golgi] ⇌ mannosylinositol phosphorylceramide C (C26) [endoplasmic reticulum]

961. MIPC transport
   mannosylinositol phosphorylceramide B' (C26) [Golgi] ⇌ mannosylinositol phosphorylceramide B' (C26) [endoplasmic reticulum]

962. MIPC transport
   mannosylinositol phosphorylceramide D (C26) [Golgi] ⇌ mannosylinositol phosphorylceramide D (C26) [endoplasmic reticulum]

963. MIPC transport
   mannosylinositol phosphorylceramide D (C24) [Golgi] ⇌ mannosylinositol phosphorylceramide D (C24) [endoplasmic reticulum]

964. MIPC transport
   mannosylinositol phosphorylceramide B (C26) [Golgi] ⇌ mannosylinositol phosphorylceramide B (C26) [endoplasmic reticulum]

965. MIPC transport
   mannosylinositol phosphorylceramide A (C26) [Golgi] ⇌ mannosylinositol phosphorylceramide A (C26) [endoplasmic reticulum]

966. phosphatidyl-L-serine (1-18:0, 2-16:1) transport, ER membrane-mitochondrial membrane
   phosphatidyl-L-serine (1-18:0, 2-16:1) [endoplasmic reticulum membrane] ⇌ phosphatidyl-L-serine (1-18:0, 2-16:1) [mitochondrial membrane]

967. phosphatidyl-L-serine (1-16:1, 2-16:1) transport, ER membrane-mitochondrial membrane
   phosphatidyl-L-serine (1-16:1, 2-16:1) [endoplasmic reticulum membrane] ⇌ phosphatidyl-L-serine (1-16:1, 2-16:1) [mitochondrial membrane]

968. phosphatidyl-L-serine (1-16:0, 2-16:1) transport, ER membrane-mitochondrial membrane
   phosphatidyl-L-serine (1-16:0, 2-16:1) [endoplasmic reticulum membrane] ⇌ phosphatidyl-L-serine (1-16:0, 2-16:1) [mitochondrial membrane]

969. phosphatidyl-L-serine (1-16:0, 2-18:1) transport, ER membrane-mitochondrial membrane
   phosphatidyl-L-serine (1-16:0, 2-18:1) [endoplasmic reticulum membrane] ⇌ phosphatidyl-L-serine (1-16:0, 2-18:1) [mitochondrial membrane]

970. phosphatidyl-L-serine (1-18:1, 2-16:1) transport, ER membrane-mitochondrial membrane
   phosphatidyl-L-serine (1-18:1, 2-16:1) [endoplasmic reticulum membrane] ⇌ phosphatidyl-L-serine (1-18:1, 2-16:1) [mitochondrial membrane]

971. L-homoserine transport
   L-homoserine [extracellular] ⇌ L-homoserine [cytoplasm]

972. L-isoleucine transport
   L-isoleucine [mitochondrion] → L-isoleucine [cytoplasm]

973. S-adenosyl-L-homocysteine transport, cytoplasm-ER membrane
   S-adenosyl-L-homocysteine [cytoplasm] ⇌ S-adenosyl-L-homocysteine [endoplasmic reticulum membrane]

974. AMP transport, cytoplasm-ER membrane
   AMP [cytoplasm] ⇌ AMP [endoplasmic reticulum membrane]

975. ATP transport, cytoplasm-ER membrane
   ATP [cytoplasm] ⇌ ATP [endoplasmic reticulum membrane]

976. CDP-ethanolamine transport, cytoplasm-ER membrane
   CDP-ethanolamine [cytoplasm] ⇌ CDP-ethanolamine [endoplasmic reticulum membrane]

977. CMP transport, cytoplasm-ER membrane
   CMP [cytoplasm] ⇌ CMP [endoplasmic reticulum membrane]

978. 1-phosphatidyl-1D-myo-inositol 3-phosphate (1-16:0, 2-16:1) transport, vacuolar membrane-Golgi membrane
   1-phosphatidyl-1D-myo-inositol 3-phosphate (1-16:0, 2-16:1) [vacuolar membrane] ⇌ 1-phosphatidyl-1D-myo-inositol 3-phosphate (1-16:0, 2-16:1) [Golgi membrane]

979. phosphate transport, ER-ER membrane
   phosphate [endoplasmic reticulum] → phosphate [endoplasmic reticulum membrane]

980. 1-phosphatidyl-1D-myo-inositol 3-phosphate (1-18:0, 2-18:1) transport, vacuolar membrane-Golgi membrane
   1-phosphatidyl-1D-myo-inositol 3-phosphate (1-18:0, 2-18:1) [vacuolar membrane] ⇌ 1-phosphatidyl-1D-myo-inositol 3-phosphate (1-18:0, 2-18:1) [Golgi membrane]

981. 1-phosphatidyl-1D-myo-inositol 3-phosphate (1-16:1, 2-18:1) transport, vacuolar membrane-Golgi membrane
   1-phosphatidyl-1D-myo-inositol 3-phosphate (1-16:1, 2-18:1) [vacuolar membrane] ⇌ 1-phosphatidyl-1D-myo-inositol 3-phosphate (1-16:1, 2-18:1) [Golgi membrane]

982. 1-phosphatidyl-1D-myo-inositol 3-phosphate (1-16:0, 2-18:1) transport, vacuolar membrane-Golgi membrane
   1-phosphatidyl-1D-myo-inositol 3-phosphate (1-16:0, 2-18:1) [vacuolar membrane] ⇌ 1-phosphatidyl-1D-myo-inositol 3-phosphate (1-16:0, 2-18:1) [Golgi membrane]

983. 1-phosphatidyl-1D-myo-inositol 3-phosphate (1-18:1, 2-16:1) transport, vacuolar membrane-Golgi membrane
   1-phosphatidyl-1D-myo-inositol 3-phosphate (1-18:1, 2-16:1) [vacuolar membrane] ⇌ 1-phosphatidyl-1D-myo-inositol 3-phosphate (1-18:1, 2-16:1) [Golgi membrane]

984. 1-phosphatidyl-1D-myo-inositol 3,5-bisphosphate (1-16:0, 2-16:1) transport, vacuolar membrane-cell envelope
   1-phosphatidyl-1D-myo-inositol 3,5-bisphosphate (1-16:0, 2-16:1) [vacuolar membrane] ⇌ 1-phosphatidyl-1D-myo-inositol 3,5-bisphosphate (1-16:0, 2-16:1) [cell envelope]

985. 1-phosphatidyl-1D-myo-inositol 3-phosphate (1-18:1, 2-18:1) transport, vacuolar membrane-Golgi membrane
   1-phosphatidyl-1D-myo-inositol 3-phosphate (1-18:1, 2-18:1) [vacuolar membrane] ⇌ 1-phosphatidyl-1D-myo-inositol 3-phosphate (1-18:1, 2-18:1) [Golgi membrane]

986. phosphate transport, cytoplasm-ER membrane
   phosphate [cytoplasm] ⇌ phosphate [endoplasmic reticulum membrane]

987. trehalose transporter
   H+ [cytoplasm] + trehalose [cytoplasm] ⇌ H+ [extracellular] + trehalose [extracellular]

988. riboflavin transport
   riboflavin [extracellular] → riboflavin [cytoplasm]

989. riboflavin transport
   riboflavin [cytoplasm] → riboflavin [mitochondrion]

990. S-adenosyl-L-homocysteine transport
   S-adenosyl-L-homocysteine [cytoplasm] ⇌ S-adenosyl-L-homocysteine [mitochondrion]

991. indole-3-acetate transport
   indole-3-acetate [cytoplasm] ⇌ indole-3-acetate [mitochondrion]

992. D-xylose transport
   D-xylose [extracellular] ⇌ D-xylose [cytoplasm]

993. D-glucosamine 6-phosphate uniport
   alpha-D-glucosamine 6-phosphate [extracellular] ⇌ alpha-D-glucosamine 6-phosphate [cytoplasm]

994. D-sorbitol transport
   D-glucitol [extracellular] ⇌ D-glucitol [cytoplasm]

995. L-valine transport
   H+ [extracellular] + L-valine [extracellular] ⇌ H+ [cytoplasm] + L-valine [cytoplasm]

996. valine transport
   L-valine [cytoplasm] ⇌ L-valine [mitochondrion]

997. lanosterol transport
   lanosterol [extracellular] ⇌ lanosterol [cytoplasm]

998. lanosterol transport, cytoplasm-ER membrane
   lanosterol [cytoplasm] ⇌ lanosterol [endoplasmic reticulum membrane]

999. lanosterol transport, ER membrane-lipid particle
   lanosterol [endoplasmic reticulum membrane] ⇌ lanosterol [lipid particle]

1000. maltose transport
   H+ [extracellular] + maltose [extracellular] → H+ [cytoplasm] + maltose [cytoplasm]

1001. L-tyrosine transport
   H+ [extracellular] + L-tyrosine [extracellular] ⇌ H+ [cytoplasm] + L-tyrosine [cytoplasm]

1002. tyrosine transport
   L-tyrosine [cytoplasm] ⇌ L-tyrosine [peroxisome]

1003. tyrosine transport
   L-tyrosine [cytoplasm] → L-tyrosine [mitochondrion]

1004. L-tyrosine transport
   L-tyrosine [vacuole] ⇌ L-tyrosine [cytoplasm]

1005. L-tyrosine transport
   H+ [vacuole] + L-tyrosine [cytoplasm] → H+ [cytoplasm] + L-tyrosine [vacuole]

1006. L-tyrosine transport
   H+ [vacuole] + L-tyrosine [vacuole] → H+ [cytoplasm] + L-tyrosine [cytoplasm]

1007. 1-phosphatidyl-1D-myo-inositol 3,5-bisphosphate (1-18:0, 2-18:1) transport, vacuolar membrane-cell envelope
   1-phosphatidyl-1D-myo-inositol 3,5-bisphosphate (1-18:0, 2-18:1) [vacuolar membrane] ⇌ 1-phosphatidyl-1D-myo-inositol 3,5-bisphosphate (1-18:0, 2-18:1) [cell envelope]

1008. NAD transport
   NAD [cytoplasm] → NAD [mitochondrion]

1009. H+ transport, mitochondrion-mitochondrial membrane
   H+ [mitochondrion] ⇌ H+ [mitochondrial membrane]

1010. phosphatidyl-L-serine (1-16:1, 2-18:1) transport, ER membrane-cell envelope
   phosphatidyl-L-serine (1-16:1, 2-18:1) [endoplasmic reticulum membrane] ⇌ phosphatidyl-L-serine (1-16:1, 2-18:1) [cell envelope]

1011. TAG (1-18:0, 2-16:1, 3-18:0) transport, ER membrane-lipid particle
   triglyceride (1-18:0, 2-16:1, 3-18:0) [endoplasmic reticulum membrane] ⇌ triglyceride (1-18:0, 2-16:1, 3-18:0) [lipid particle]

1012. NMN transport
   NMN [extracellular] → NMN [cytoplasm]

1013. NMN transport
   NMN [cytoplasm] ⇌ NMN [nucleus]

1014. NMN transport
   NMN [cytoplasm] ⇌ NMN [peroxisome]

1015. O2 transport
   oxygen [cytoplasm] ⇌ oxygen [endoplasmic reticulum]

1016. O2 transport
   oxygen [cytoplasm] ⇌ oxygen [mitochondrion]

1017. O2 transport
   oxygen [extracellular] ⇌ oxygen [cytoplasm]

1018. TAG (1-18:0, 2-18:1, 3-18:1) transport, ER membrane-lipid particle
   triglyceride (1-18:0, 2-18:1, 3-18:1) [endoplasmic reticulum membrane] ⇌ triglyceride (1-18:0, 2-18:1, 3-18:1) [lipid particle]

1019. TAG (1-18:1, 2-18:1, 3-16:0) transport, ER membrane-lipid particle
   triglyceride (1-18:1, 2-18:1, 3-16:0) [endoplasmic reticulum membrane] ⇌ triglyceride (1-18:1, 2-18:1, 3-16:0) [lipid particle]

1020. TAG (1-18:0, 2-18:1, 3-16:1) transport, ER membrane-lipid particle
   triglyceride (1-18:0, 2-18:1, 3-16:1) [endoplasmic reticulum membrane] ⇌ triglyceride (1-18:0, 2-18:1, 3-16:1) [lipid particle]

1021. TAG (1-18:0, 2-18:1, 3-18:0) transport, ER membrane-lipid particle
   triglyceride (1-18:0, 2-18:1, 3-18:0) [endoplasmic reticulum membrane] ⇌ triglyceride (1-18:0, 2-18:1, 3-18:0) [lipid particle]

1022. TAG (1-18:1, 2-18:1, 3-18:1) transport, ER membrane-lipid particle
   triglyceride (1-18:1, 2-18:1, 3-18:1) [endoplasmic reticulum membrane] ⇌ triglyceride (1-18:1, 2-18:1, 3-18:1) [lipid particle]

1023. TAG (1-18:1, 2-18:1, 3-16:1) transport, ER membrane-lipid particle
   triglyceride (1-18:1, 2-18:1, 3-16:1) [endoplasmic reticulum membrane] ⇌ triglyceride (1-18:1, 2-18:1, 3-16:1) [lipid particle]

1024. TAG (1-18:1, 2-18:1, 3-18:0) transport, ER membrane-lipid particle
   triglyceride (1-18:1, 2-18:1, 3-18:0) [endoplasmic reticulum membrane] ⇌ triglyceride (1-18:1, 2-18:1, 3-18:0) [lipid particle]

1025. CMP transport, mitochondrion-mitochondrial membrane
   CMP [mitochondrion] ⇌ CMP [mitochondrial membrane]

1026. 2-isopropylmalate transport
   2-isopropylmalate [cytoplasm] ⇌ 2-isopropylmalate [mitochondrion]

1027. 2-methyl-1-butanol transport
   2-methylbutanol [cytoplasm] ⇌ 2-methylbutanol [extracellular]

1028. 2-methyl-1-butanol transport
   2-methylbutanol [cytoplasm] ⇌ 2-methylbutanol [mitochondrion]

1029. 2-isopropylmalate transport
   2-isopropylmalate [cytoplasm] ⇌ 2-isopropylmalate [extracellular]

1030. 2-methylbutanal transport
   2-methylbutanal [cytoplasm] ⇌ 2-methylbutanal [extracellular]

1031. 2-methylbutanal transport
   2-methylbutanal [cytoplasm] ⇌ 2-methylbutanal [mitochondrion]

1032. CTP transport, cytoplasm-ER membrane
   CTP [cytoplasm] ⇌ CTP [endoplasmic reticulum membrane]

1033. CDP transport, cytoplasm-ER membrane
   CDP [cytoplasm] ⇌ CDP [endoplasmic reticulum membrane]

1034. phenylacetaldehyde transport
   phenylacetaldehyde [cytoplasm] ⇌ phenylacetaldehyde [mitochondrion]

1035. phenylacetaldehyde transport
   phenylacetaldehyde [cytoplasm] ⇌ phenylacetaldehyde [extracellular]

1036. NADH transport, cytoplasm-ER membrane
   NADH [cytoplasm] ⇌ NADH [endoplasmic reticulum membrane]

1037. NADP(+) transport, cytoplasm-ER membrane
   NADP(+) [cytoplasm] ⇌ NADP(+) [endoplasmic reticulum membrane]

1038. O2 transport, cytoplasm-ER membrane
   oxygen [cytoplasm] ⇌ oxygen [endoplasmic reticulum membrane]

1039. glycerol 3-phosphate transport, cytoplasm-ER membrane
   glycerol 3-phosphate [cytoplasm] ⇌ glycerol 3-phosphate [endoplasmic reticulum membrane]

1040. 1-phosphatidyl-1D-myo-inositol 4-phosphate (1-16:0, 2-18:1) transport, cell envelope-cytoplasm
   1-phosphatidyl-1D-myo-inositol 4-phosphate (1-16:0, 2-18:1) [cell envelope] ⇌ 1-phosphatidyl-1D-myo-inositol 4-phosphate (1-16:0, 2-18:1) [cytoplasm]

1041. 1-phosphatidyl-1D-myo-inositol 4-phosphate (1-16:1, 2-18:1) transport, cell envelope-cytoplasm
   1-phosphatidyl-1D-myo-inositol 4-phosphate (1-16:1, 2-18:1) [cell envelope] ⇌ 1-phosphatidyl-1D-myo-inositol 4-phosphate (1-16:1, 2-18:1) [cytoplasm]

1042. 1-phosphatidyl-1D-myo-inositol 4-phosphate (1-18:0, 2-16:1) transport, cell envelope-cytoplasm
   1-phosphatidyl-1D-myo-inositol 4-phosphate (1-18:0, 2-16:1) [cell envelope] ⇌ 1-phosphatidyl-1D-myo-inositol 4-phosphate (1-18:0, 2-16:1) [cytoplasm]

1043. 1-phosphatidyl-1D-myo-inositol 4-phosphate (1-18:1, 2-16:1) transport, cell envelope-cytoplasm
   1-phosphatidyl-1D-myo-inositol 4-phosphate (1-18:1, 2-16:1) [cell envelope] ⇌ 1-phosphatidyl-1D-myo-inositol 4-phosphate (1-18:1, 2-16:1) [cytoplasm]

1044. 1-phosphatidyl-1D-myo-inositol 4-phosphate (1-16:0, 2-16:1) transport, cell envelope-cytoplasm
   1-phosphatidyl-1D-myo-inositol 4-phosphate (1-16:0, 2-16:1) [cell envelope] ⇌ 1-phosphatidyl-1D-myo-inositol 4-phosphate (1-16:0, 2-16:1) [cytoplasm]

1045. 1-phosphatidyl-1D-myo-inositol 4-phosphate (1-16:1, 2-16:1) transport, cell envelope-cytoplasm
   1-phosphatidyl-1D-myo-inositol 4-phosphate (1-16:1, 2-16:1) [cell envelope] ⇌ 1-phosphatidyl-1D-myo-inositol 4-phosphate (1-16:1, 2-16:1) [cytoplasm]

1046. chitin deacetylase
   chitin [cytoplasm] + H2O [cytoplasm] → acetate [cytoplasm] + chitosan [cell envelope] + H+ [cytoplasm]

1047. acetate transport
   acetate [cytoplasm] ⇌ acetate [extracellular]

1048. acetate transport
   acetate [cytoplasm] ⇌ acetate [nucleus]

1049. phosphatidyl-L-serine (1-18:1, 2-16:1) transport, ER membrane-vacuolar membrane
   phosphatidyl-L-serine (1-18:1, 2-16:1) [endoplasmic reticulum membrane] ⇌ phosphatidyl-L-serine (1-18:1, 2-16:1) [vacuolar membrane]

1050. phosphatidyl-L-serine (1-16:0, 2-18:1) transport, ER membrane-vacuolar membrane
   phosphatidyl-L-serine (1-16:0, 2-18:1) [endoplasmic reticulum membrane] ⇌ phosphatidyl-L-serine (1-16:0, 2-18:1) [vacuolar membrane]

1051. phosphatidyl-L-serine (1-16:1, 2-16:1) transport, ER membrane-vacuolar membrane
   phosphatidyl-L-serine (1-16:1, 2-16:1) [endoplasmic reticulum membrane] ⇌ phosphatidyl-L-serine (1-16:1, 2-16:1) [vacuolar membrane]

1052. phosphatidyl-L-serine (1-18:0, 2-16:1) transport, ER membrane-vacuolar membrane
   phosphatidyl-L-serine (1-18:0, 2-16:1) [endoplasmic reticulum membrane] ⇌ phosphatidyl-L-serine (1-18:0, 2-16:1) [vacuolar membrane]

1053. phosphatidyl-L-serine (1-16:0, 2-16:1) transport, ER membrane-vacuolar membrane
   phosphatidyl-L-serine (1-16:0, 2-16:1) [endoplasmic reticulum membrane] ⇌ phosphatidyl-L-serine (1-16:0, 2-16:1) [vacuolar membrane]

1054. panthetheine 4'-phosphate transport
   pantetheine 4'-phosphate [cytoplasm] ⇌ pantetheine 4'-phosphate [mitochondrion]

1055. 3-methylbutanal transport
   3-methylbutanal [cytoplasm] ⇌ 3-methylbutanal [extracellular]

1056. ethanolamine transport
   ethanolamine [extracellular] ⇌ ethanolamine [cytoplasm]

1057. episterol transport
   episterol [extracellular] ⇌ episterol [cytoplasm]

1058. episterol transport, cytoplasm-ER membrane
   episterol [cytoplasm] ⇌ episterol [endoplasmic reticulum membrane]

1059. episterol transport, ER membrane-lipid particle
   episterol [endoplasmic reticulum membrane] ⇌ episterol [lipid particle]

1060. spermidine transport
   H+ [vacuole] + spermidine [cytoplasm] ⇌ H+ [cytoplasm] + spermidine [vacuole]

1061. putrescine transport
   H+ [cytoplasm] + putrescine [extracellular] ⇌ H+ [extracellular] + putrescine [cytoplasm]

1062. putrescine transport
   H+ [vacuole] + putrescine [cytoplasm] ⇌ H+ [cytoplasm] + putrescine [vacuole]

1063. putrescine excretion
   putrescine [cytoplasm] → putrescine [extracellular]

1064. spermidine excretion
   spermidine [cytoplasm] → spermidine [extracellular]

1065. spermidine transport
   H+ [cytoplasm] + spermidine [extracellular] ⇌ H+ [extracellular] + spermidine [cytoplasm]

1066. deoxyhypusine synthase, cytosolic/mitochondrial
   H2O [cytoplasm] + spermidine [cytoplasm] + ubiquinone-6 [mitochondrion] → 4-aminobutanal [cytoplasm] + trimethylenediamine [cytoplasm] + ubiquinol-6 [mitochondrion]

1067. 4-aminobutanal transport
   4-aminobutanal [cytoplasm] ⇌ 4-aminobutanal [mitochondrion]

Subsystem: Transport